# Metabolic pathways - Tigriopus californicus (tidepool copepod) (part 6 of 8)
KEGG pathway tcf01100
Organism: Tigriopus californicus (tidepool copepod) (Eukaryotes > Animals > other Arthropods > Crustaceans)
Derived from the reference map by orthology, which does not show that the pathway is active here.
Only part of this genome's gene assignments is listed here.

Further reactions:
Cob(I)yrinate a,c diamide <=> Adenosyl cobyrinate a,c diamide. Cob(I)yrinate a,c diamide + ATP <=> Adenosyl cobyrinate a,c diamide + Triphosphate (R05220, EC 2.5.1.17). Catalysed by cob(I)alamin adenosyltransferase: 131885817.
1-(5'-Phosphoribosyl)-5-amino-4-imidazolecarboxamide <=> 5-Amino-4-imidazolecarboxyamide. 1-(5'-Phosphoribosyl)-5-amino-4-imidazolecarboxamide + Diphosphate <=> 5-Amino-4-imidazolecarboxyamide + 5-Phospho-alpha-D-ribose 1-diphosphate (R04378, EC 2.4.2.7). Catalysed by adenine phosphoribosyltransferase: Aprt.
Hypoxanthine <=> Deoxyinosine. Deoxyinosine + Orthophosphate <=> Hypoxanthine + 2-Deoxy-D-ribose 1-phosphate (R02748, EC 2.4.2.1). Catalysed by purine-nucleoside phosphorylase: 131885169, 131888489.
IMP <=> Hypoxanthine. IMP + Diphosphate <=> Hypoxanthine + 5-Phospho-alpha-D-ribose 1-diphosphate (R01132, EC 2.4.2.8). Catalysed by hypoxanthine phosphoribosyltransferase: 131883477, 131892175.
IMP <=> GMP. IMP + Ammonia + NADP+ <=> GMP + NADPH + H+ (R01134, EC 1.7.1.7). Catalysed by GMP reductase: 131885442.
Dimethylallyl diphosphate <=> tRNA containing 6-isopentenyladenosine. Dimethylallyl diphosphate + tRNA adenine <=> Diphosphate + tRNA containing 6-isopentenyladenosine (R01122, EC 2.5.1.75). Catalysed by tRNA dimethylallyltransferase: 131888144.
3-Methyl-2-oxobutanoic acid <=> [Dihydrolipoyllysine-residue (2-methylpropanoyl)transferase] S-(2-methylpropanoyl)dihydrolipoyllysine. 3-Methyl-2-oxobutanoic acid + Enzyme N6-(lipoyl)lysine <=> [Dihydrolipoyllysine-residue (2-methylpropanoyl)transferase] S-(2-methylpropanoyl)dihydrolipoyllysine + CO2 (R01701, EC 1.2.4.4). Catalysed by 2-oxoisovalerate dehydrogenase E1 component subunit alpha: BckdhA; 2-oxoisovalerate dehydrogenase E1 component subunit beta: BckdhB.
2-Oxobutanoate <=> 2-(alpha-Hydroxypropyl)thiamine diphosphate. 2-Oxobutanoate + Thiamin diphosphate <=> 2-(alpha-Hydroxypropyl)thiamine diphosphate + CO2 (R10996, EC 1.2.4.4). Catalysed by 2-oxoisovalerate dehydrogenase E1 component subunit alpha: BckdhA; 2-oxoisovalerate dehydrogenase E1 component subunit beta: BckdhB.
2-(alpha-Hydroxypropyl)thiamine diphosphate <=> Enzyme N6-(S-propyldihydrolipoyl)lysine. 2-(alpha-Hydroxypropyl)thiamine diphosphate + Enzyme N6-(lipoyl)lysine <=> Enzyme N6-(S-propyldihydrolipoyl)lysine + Thiamin diphosphate (R10997, EC 1.2.4.4). Catalysed by 2-oxoisovalerate dehydrogenase E1 component subunit alpha: BckdhA; 2-oxoisovalerate dehydrogenase E1 component subunit beta: BckdhB.
(S)-3-Methyl-2-oxopentanoic acid <=> [Dihydrolipoyllysine-residue (2-methylpropanoyl)transferase] S-(2-methylbutanoyl)dihydrolipoyllysine. (S)-3-Methyl-2-oxopentanoic acid + Enzyme N6-(lipoyl)lysine <=> [Dihydrolipoyllysine-residue (2-methylpropanoyl)transferase] S-(2-methylbutanoyl)dihydrolipoyllysine + CO2 (R04225, EC 1.2.4.4). Catalysed by 2-oxoisovalerate dehydrogenase E1 component subunit alpha: BckdhA; 2-oxoisovalerate dehydrogenase E1 component subunit beta: BckdhB.
(S)-2-Methylbutanoyl-CoA <=> [Dihydrolipoyllysine-residue (2-methylpropanoyl)transferase] S-(2-methylbutanoyl)dihydrolipoyllysine. (S)-2-Methylbutanoyl-CoA + Enzyme N6-(dihydrolipoyl)lysine <=> CoA + [Dihydrolipoyllysine-residue (2-methylpropanoyl)transferase] S-(2-methylbutanoyl)dihydrolipoyllysine (R03174, EC 2.3.1.168). Catalysed by 2-oxoisovalerate dehydrogenase E2 component (dihydrolipoyl transacylase): Dbct.
D-Fructose <=> D-Fructose 6-phosphate. ATP + D-Fructose <=> ADP + D-Fructose 6-phosphate (R00760, EC 2.7.1.1). Catalysed by hexokinase: Hex-A, 131881997, 131882103, 131883864, 131888845, 131890255.
D-Fructose <=> D-Fructose 1-phosphate. ATP + D-Fructose <=> ADP + D-Fructose 1-phosphate (R00866, EC 2.7.1.3). Catalysed by ketohexokinase: 131889735.
D-Fructose 1-phosphate <=> Glycerone phosphate. D-Fructose 1-phosphate <=> Glycerone phosphate + D-Glyceraldehyde (R02568, EC 4.1.2.13). Catalysed by fructose-bisphosphate aldolase, class I: 131881059, Ald1; fructose-bisphosphate aldolase, class II: 131880024.
alpha-D-Glucose <=> beta-D-Glucose (R01602, EC 5.1.3.3). Catalysed by aldose 1-epimerase: 131877236.
beta-D-Glucose <=> beta-D-Glucose 6-phosphate. ATP + beta-D-Glucose <=> ADP + beta-D-Glucose 6-phosphate (R01600, EC 2.7.1.1). Catalysed by hexokinase: Hex-A, 131881997, 131882103, 131883864, 131888845, 131890255.
beta-D-Glucose <=> beta-D-Glucose 6-phosphate. beta-D-Glucose + ADP <=> beta-D-Glucose 6-phosphate + AMP (R09086, EC 2.7.1.147). Catalysed by ADP-dependent glucokinase: 131883398.
alpha-D-Glucose 6-phosphate <=> alpha-D-Glucose. alpha-D-Glucose 6-phosphate + H2O <=> alpha-D-Glucose + Orthophosphate (R01788, EC 3.1.3.9). Catalysed by glucose-6-phosphatase: G6P (131893588).
(Man)1 (Ser/Thr)1 <=> (GlcNAc)1 (Man)1 (Ser/Thr)1. UDP-N-acetyl-D-glucosamine + G13027 <=> UDP + G13026 (R07619, EC 2.4.1.-). Catalysed by beta-1,2-N-acetylglucosaminyltransferase: 131886718.
CMP <=> Cytidine. CMP + H2O <=> Cytidine + Orthophosphate (R00511, EC 3.1.3.5, 3.1.3.91). Catalysed by 5'-nucleotidase: 131885206, Nt5b; 5'-nucleotidase: 131888312, 131892816, 131893365; 7-methylguanosine nucleotidase: cN-IIIB (131888826).
Cytidine <=> Uridine. Cytidine + H2O <=> Uridine + Ammonia (R01878, EC 3.5.4.5). Catalysed by cytidine deaminase: 131877655.
Malonate <=> Malonyl-CoA. ATP + Malonate + CoA <=> AMP + Diphosphate + Malonyl-CoA (R12300, EC 6.2.1.76, 6.2.1.-). Catalysed by malonyl-CoA/methylmalonyl-CoA synthetase: 131879262, 131883797.
Uracil <=> Pseudouridine 5'-phosphate. Uracil + D-Ribose 5-phosphate <=> Pseudouridine 5'-phosphate + H2O (R01055, EC 4.2.1.70). Catalysed by pseudouridylate synthase / pseudouridine kinase: 131883357.
CMP <=> Cytidine. ATP + Cytidine <=> ADP + CMP (R00513, EC 2.7.1.48). Catalysed by uridine kinase: 131886300, Uck (131888727).
CMP <=> Cytidine. UTP + Cytidine <=> UDP + CMP (R00516). Catalysed by uridine kinase: 131886300, Uck.
CMP <=> Cytidine. GTP + Cytidine <=> GDP + CMP (R00517, EC 2.7.1.48). Catalysed by uridine kinase: 131886300, Uck.
CMP <=> Cytidine. dATP + Cytidine <=> dADP + CMP (R01548). Catalysed by uridine kinase: 131886300, Uck.
CMP <=> Cytidine. dGTP + Cytidine <=> dGDP + CMP (R02091). Catalysed by uridine kinase: 131886300, Uck.
CMP <=> Cytidine. dCTP + Cytidine <=> dCDP + CMP (R02371). Catalysed by uridine kinase: 131886300, Uck.
CMP <=> Cytidine. dUTP + Cytidine <=> dUDP + CMP (R02372). Catalysed by uridine kinase: 131886300, Uck.
CTP <=> CDP. CTP + H2O <=> CDP + Orthophosphate (R00569, EC 3.6.1.5). Catalysed by apyrase: 131879425, 131879484, 131879634, 131893176.
CDP <=> CMP. ATP + CMP <=> ADP + CDP (R00512, EC 2.7.4.14). Catalysed by UMP-CMP kinase: Dak1.
CDP <=> CMP. CDP + H2O <=> CMP + Orthophosphate (R00514, EC 3.6.1.5). Catalysed by apyrase: 131879425, 131879484, 131879634, 131893176.
UTP <=> UDP. UTP + H2O <=> UDP + Orthophosphate (R00159, EC 3.6.1.5). Catalysed by apyrase: 131879425, 131879484, 131879634, 131893176.
dUDP <=> dUMP. ATP + dUMP <=> ADP + dUDP (R02098, EC 2.7.4.9). Catalysed by dTMP kinase: 131888637.
dUMP <=> dCMP. dCMP + H2O <=> dUMP + Ammonia (R01663, EC 3.5.4.12). Catalysed by dCMP deaminase: 131883090.
D-Proline <=> 1-Pyrroline-2-carboxylate. D-Proline + Oxygen <=> 1-Pyrroline-2-carboxylate + Hydrogen peroxide (R02894, EC 1.4.3.3). Catalysed by D-amino-acid oxidase: 131884774.
(S)-2,3,4,5-Tetrahydropyridine-2-carboxylate <=> L-Pipecolate. L-Pipecolate + Oxygen <=> (S)-2,3,4,5-Tetrahydropyridine-2-carboxylate + Hydrogen peroxide (R02204, EC 1.5.3.7). Catalysed by sarcosine oxidase / L-pipecolate oxidase: 131879741.
L-Serine <=> Dehydroalanine. L-Serine <=> Dehydroalanine + H2O (R00590, EC 4.3.1.17). Catalysed by L-serine/L-threonine ammonia-lyase: 131891880.
L-Serine <=> L-Cysteine. L-Serine + Hydrogen sulfide <=> L-Cysteine + H2O (R00891, EC 4.2.1.22). Catalysed by cystathionine beta-synthase: 131884137.
Chitin <=> N-Acetyl-D-glucosamine. Chitin + H2O <=> N-Acetyl-D-glucosamine + Chitin (R01206, EC 3.2.1.14). Catalysed by chitinase: 131878127.
N-Acetyl-D-glucosamine <=> N-Acetyl-D-mannosamine (R01207, EC 5.1.3.8). Catalysed by N-acylglucosamine 2-epimerase: 131884670.
Chitin <=> Chitobiose. Chitin + H2O <=> Chitobiose + Chitin (R02334, EC 3.2.1.14). Catalysed by chitinase: 131878127.
Chitobiose <=> N-Acetyl-D-glucosamine. Chitobiose + H2O <=> 2 N-Acetyl-D-glucosamine (R00022, EC 3.2.1.52). Catalysed by hexosaminidase: 131879387, 131879556, 131879884, 131881381, 131883337, 131883867, 131886069, 131890207.
Uroporphyrinogen I <=> Coproporphyrinogen I. Uroporphyrinogen I <=> Coproporphyrinogen I + 4 CO2 (R04972, EC 4.1.1.37). Catalysed by uroporphyrinogen decarboxylase: Urod.
Chlorophyllide <=> Chlorophyll a. Chlorophyll a + H2O <=> Chlorophyllide + Phytol (R05618, EC 3.1.1.14). Catalysed by chlorophyllase: 131880242.
Heme <=> Biliverdin. Heme + 3 [Reduced NADPH---hemoprotein reductase] + 3 Oxygen <=> Biliverdin + CO + Fe2+ + 3 [Oxidized NADPH---hemoprotein reductase] + 3 H2O (R00311, EC 1.14.14.18). Catalysed by heme oxygenase 2: Ho (131879909).
Heme <=> Cytochrome c. Cytochrome c <=> Apocytochrome c + Heme (R02480, EC 4.4.1.17). Catalysed by cytochrome c heme-lyase: Cchl (131891367).
Heme O <=> Heme A. Heme O + H2O + 2 Acceptor <=> Heme A + 2 Reduced acceptor (R07412, EC 1.17.99.9). Catalysed by heme a synthase: 131879773.
alpha-D-Ribose 1-phosphate <=> D-Ribose 5-phosphate (R01057, EC 5.4.2.2, 5.4.2.7). Catalysed by phosphoglucomutase: Pgm1; phosphoglucomutase / phosphopentomutase: Pgm2a.
UMP <=> Uridine. UMP + H2O <=> Uridine + Orthophosphate (R00963, EC 3.1.3.5). Catalysed by 5'-nucleotidase: 131885206, Nt5b; 5'-nucleotidase: 131888312, 131892816, 131893365.
UMP <=> Uracil. UMP + Diphosphate <=> Uracil + 5-Phospho-alpha-D-ribose 1-diphosphate (R00966, EC 2.4.2.9). Catalysed by uracil phosphoribosyltransferase: 131879842.
UMP <=> Uridine. UTP + Uridine <=> UDP + UMP (R00967). Catalysed by uridine kinase: 131886300, Uck.
UMP <=> Uridine. GTP + Uridine <=> GDP + UMP (R00968, EC 2.7.1.48). Catalysed by uridine kinase: 131886300, Uck.
UMP <=> Uridine. ITP + Uridine <=> IDP + UMP (R00970). Catalysed by uridine kinase: 131886300, Uck.
UMP <=> Uridine. dGTP + Uridine <=> dGDP + UMP (R01880). Catalysed by uridine kinase: 131886300, Uck.
UMP <=> Uridine. dTTP + Uridine <=> dTDP + UMP (R02097). Catalysed by uridine kinase: 131886300, Uck.
UMP <=> Uridine. dCTP + Uridine <=> dCDP + UMP (R02327). Catalysed by uridine kinase: 131886300, Uck.
UMP <=> Uridine. dUTP + Uridine <=> dUDP + UMP (R02332). Catalysed by uridine kinase: 131886300, Uck.
Riboflavin <=> FMN. FMN + H2O <=> Riboflavin + Orthophosphate (R00548, EC 3.1.3.2). Catalysed by low molecular weight phosphotyrosine protein phosphatase: 131883395; lysosomal acid phosphatase: Acph-1 (131889585).
Thiamin diphosphate <=> Thiamin triphosphate. Thiamin diphosphate + ADP <=> Thiamin triphosphate + AMP (R11319, EC 2.7.4.3). Catalysed by adenylate kinase: 131877347, Ak2, 131887603.
1-Phosphatidyl-D-myo-inositol <=> Inositol 1-phosphate. 1-Phosphatidyl-D-myo-inositol + H2O <=> Inositol 1-phosphate + 1,2-Diacyl-sn-glycerol (R03332, EC 3.1.4.11). Catalysed by phosphatidylinositol phospholipase C, gamma-1: sl; phosphatidylinositol phospholipase C, delta: 131879812, 131887506; phosphatidylinositol phospholipase C, beta: 131877199, 131884107, 131893367; phosphatidylinositol phospholipase C, gamma-2: 131881317.
Inositol 1-phosphate <=> myo-Inositol. Inositol 1-phosphate + H2O <=> myo-Inositol + Orthophosphate (R01185, EC 3.1.3.25). Catalysed by myo-inositol-1(or 4)-monophosphatase: 131876921, 131884868.
myo-Inositol <=> 2,4,6/3,5-Pentahydroxycyclohexanone. myo-Inositol + NAD+ <=> 2,4,6/3,5-Pentahydroxycyclohexanone + NADH + H+ (R01183, EC 1.1.1.18). Catalysed by myo-inositol 2-dehydrogenase / D-chiro-inositol 1-dehydrogenase: 131889305.
myo-Inositol + CDP-diacylglycerol <=> 1-Phosphatidyl-D-myo-inositol. CDP-diacylglycerol + myo-Inositol <=> CMP + 1-Phosphatidyl-D-myo-inositol (R01802, EC 2.7.8.11). Catalysed by CDP-diacylglycerol--inositol 3-phosphatidyltransferase: Pis (131879982).
1-Phosphatidyl-D-myo-inositol <=> 1-Phosphatidyl-1D-myo-inositol 3-phosphate. ATP + 1-Phosphatidyl-D-myo-inositol <=> ADP + 1-Phosphatidyl-1D-myo-inositol 3-phosphate (R03362, EC 2.7.1.137, 2.7.1.154). Catalysed by phosphatidylinositol 3-kinase: Pi3K59F (131877194), 131879698; phosphatidylinositol-4-phosphate 3-kinase: Pi3K68D (131877974).
1-Phosphatidyl-D-myo-inositol <=> 1-Phosphatidyl-1D-myo-inositol 3-phosphate. 1-Phosphatidyl-1D-myo-inositol 3-phosphate + H2O <=> 1-Phosphatidyl-D-myo-inositol + Orthophosphate (R03363, EC 3.1.3.67). Catalysed by phosphatidylinositol-3,4,5-trisphosphate 3-phosphatase and dual-specificity protein phosphatase PTEN: 131890776, 131890793.
1-Phosphatidyl-D-myo-inositol <=> 1-Phosphatidyl-1D-myo-inositol 4-phosphate. 1-Phosphatidyl-1D-myo-inositol 4-phosphate + H2O <=> 1-Phosphatidyl-D-myo-inositol + Orthophosphate (R11680, EC 3.1.3.-). Catalysed by phosphatidylinositol 4-phosphatase: 131879657, 131881353, 131881355; phosphatidylinositol 4-phosphatase: sp3 (131886195).
1-Phosphatidyl-1D-myo-inositol 4-phosphate <=> 1-Phosphatidyl-D-myo-inositol 4,5-bisphosphate. 1-Phosphatidyl-D-myo-inositol 4,5-bisphosphate + H2O <=> 1-Phosphatidyl-1D-myo-inositol 4-phosphate + Orthophosphate (R04404, EC 3.1.3.36). Catalysed by inositol polyphosphate 5-phosphatase INPP5B/F: Ocrl (131892395); inositol polyphosphate 5-phosphatase INPP5E: INPP5E (131885326); synaptojanin: Synj (131886014).
1-Phosphatidyl-1D-myo-inositol 4-phosphate <=> 1-Phosphatidyl-1D-myo-inositol 3,4-bisphosphate. ATP + 1-Phosphatidyl-1D-myo-inositol 4-phosphate <=> ADP + 1-Phosphatidyl-1D-myo-inositol 3,4-bisphosphate (R05795, EC 2.7.1.154). Catalysed by phosphatidylinositol-4-phosphate 3-kinase: Pi3K68D.
(GlcN)1 (Ino(acyl)-P)1 (Man)3 (EtN)1 (P)1 <=> (GlcN)1 (Ino(acyl)-P)1 (Man)4 (EtN)1 (P)1. Dolichyl phosphate D-mannose + G00149 <=> Dolichyl phosphate + G00140 (R07129, EC 2.4.1.-). Catalysed by GPI mannosyltransferase 4: PIG-Z (131877298).
(GlcN)1 (Ino(acyl)-P)1 (Man)4 (EtN)1 (P)1 <=> (GlcN)1 (Ino(acyl)-P)1 (Man)4 (EtN)2 (P)2. Phosphatidylethanolamine + G00140 <=> 1,2-Diacyl-sn-glycerol + G00141 (R05923, EC 2.7.-.-). Catalysed by GPI ethanolamine phosphate transferase 3 subunit O: PIG-O.
(GlcN)1 (Ino(acyl)-P)1 (Man)4 (EtN)2 (P)2 <=> (GlcN)1 (Ino(acyl)-P)1 (Man)4 (EtN)3 (P)3. Phosphatidylethanolamine + G00141 <=> 1,2-Diacyl-sn-glycerol + G00151 (R05924, EC 2.7.-.-). Catalysed by ethanolamine phosphate transferase 2 subunit G: PIG-G.
2-Polyprenyl-6-methoxyphenol <=> 2-Polyprenyl-6-methoxy-1,4-benzoquinone. 2-Polyprenyl-6-methoxyphenol + Oxygen <=> 2-Polyprenyl-6-methoxy-1,4-benzoquinone + H2O (R08773, EC 1.14.13.-). Catalysed by 4-hydroxy-3-polyprenylbenzoate 5-hydroxylase / 2-methoxy-6-polyprenylphenol 4-hydroxylase: Coq6.
2-Polyprenyl-6-methoxy-1,4-benzoquinone <=> 2-Polyprenyl-3-methyl-6-methoxy-1,4-benzoquinone. 2-Polyprenyl-6-methoxy-1,4-benzoquinone + S-Adenosyl-L-methionine <=> 2-Polyprenyl-3-methyl-6-methoxy-1,4-benzoquinone + S-Adenosyl-L-homocysteine (R08774). Catalysed by 2-methoxy-6-polyprenyl-1,4-benzoquinol methylase: 131887497.
2-Polyprenyl-3-methyl-6-methoxy-1,4-benzoquinone <=> 2-Polyprenyl-3-methyl-5-hydroxy-6-methoxy-1,4-benzoquinone. 2-Polyprenyl-3-methyl-6-methoxy-1,4-benzoquinone + Reduced acceptor + Oxygen <=> 2-Polyprenyl-3-methyl-5-hydroxy-6-methoxy-1,4-benzoquinone + Acceptor + H2O (R08775, EC 1.14.13.-). Catalysed by 3-demethoxyubiquinol 3-hydroxylase: Coq7.
L-Homocysteine <=> L-Methionine. S-Methyl-L-methionine + L-Homocysteine <=> 2 L-Methionine (R11063, EC 2.1.1.10). Catalysed by homocysteine S-methyltransferase: 131882401.
Sucrose <=> D-Glucose + D-Fructose. Sucrose + H2O <=> D-Fructose + D-Glucose (R00801, EC 3.2.1.20). Catalysed by alpha-glucosidase: 131877192, 131877897, 131883539.
UDP-glucose <=> alpha,alpha'-Trehalose 6-phosphate. UDP-glucose + alpha-D-Glucose 6-phosphate <=> UDP + alpha,alpha'-Trehalose 6-phosphate (R02737, EC 2.4.1.15). Catalysed by trehalose 6-phosphate synthase/phosphatase: 131883147.
alpha,alpha'-Trehalose 6-phosphate <=> alpha,alpha-Trehalose. alpha,alpha'-Trehalose 6-phosphate + H2O <=> alpha,alpha-Trehalose + Orthophosphate (R02778, EC 3.1.3.12). Catalysed by trehalose 6-phosphate synthase/phosphatase: 131883147.
Cellulose <=> Cellobiose. Cellulose + H2O <=> Cellulose + Cellobiose (R02886, EC 3.2.1.91). Catalysed by cellulose 1,4-beta-cellobiosidase: 131879640, 131880068.
Cellobiose <=> D-Glucose. Cellobiose + H2O <=> 2 D-Glucose (R00306, EC 3.2.1.21). Catalysed by beta-glucosidase: 131888483.
Cellulose <=> Cellodextrin. Cellulose + H2O <=> Cellulose + Cellodextrin (R11307, EC 3.2.1.4). Catalysed by endoglucanase: 131887366.
Cellodextrin <=> Cellobiose. Cellodextrin + (n-2) H2O <=> (n-2) D-Glucose + Cellobiose (R02887, EC 3.2.1.21). Catalysed by beta-glucosidase: 131888483.
Cellodextrin <=> Cellobiose (R11308, EC 3.2.1.4, 3.2.1.91). Catalysed by endoglucanase: 131887366; cellulose 1,4-beta-cellobiosidase: 131879640, 131880068.
1,3-beta-D-Glucan <=> D-Glucose. 1,3-beta-D-Glucan + H2O <=> D-Glucose + 1,3-beta-D-Glucan (R00308, EC 3.2.1.58). Catalysed by glucan 1,3-beta-glucosidase: 131877546, 131886149, 131886156.
beta-D-Glucoside <=> D-Glucose. beta-D-Glucoside + H2O <=> D-Glucose + ROH (R03527, EC 3.2.1.21). Catalysed by beta-glucosidase: 131888483.
UDP-glucuronate <=> D-Glucuronate. UDP-glucuronate + H2O <=> UDP + D-Glucuronate (R08615, EC 2.4.1.17). Catalysed by glucuronosyltransferase: 131885600, 131887960, 131890720, 131890885, 131891651, 131891653.
D-Glucuronolactone <=> D-Glucarate. D-Glucuronolactone + NAD+ + 2 H2O <=> D-Glucarate + NADH + H+ (R02957, EC 1.2.1.3). Catalysed by aldehyde dehydrogenase (NAD+): Aldh, 131881446, 131882968; aldehyde dehydrogenase family 9 member A1: 131890186; aldehyde dehydrogenase family 7 member A1: Aldh7A1.
(GlcNAc)3 (Man)3 (Asn)1 <=> (GlcNAc)3 (LFuc)1 (Man)3 (Asn)1. GDP-L-fucose + G00014 <=> GDP + G10770 (R09319, EC 2.4.1.68). Catalysed by glycoprotein 6-alpha-L-fucosyltransferase: 131888825.
(Gal)1 (GlcNAc)3 (LFuc)1 (Man)3 (Asn)1 <=> (Gal)1 (GlcNAc)2 (LFuc)1 (Man)3 (Asn)1. G13057 + H2O <=> N-Acetyl-D-glucosamine + G13058 (R09323, EC 3.2.1.52). Catalysed by hexosaminidase: 131881258.
(GlcNAc)3 (LFuc)1 (Man)3 (Asn)1 <=> (GlcNAc)3 (LFuc)2 (Man)3. GDP-L-fucose + G10770 <=> GDP + G05477 (R11318, EC 2.4.1.214). Catalysed by glycoprotein 3-alpha-L-fucosyltransferase: 131878630.
(GlcNAc)4 (Man)3 (Xyl)1 (Asn)1 <=> (GlcNAc)4 (LFuc)1 (Man)3 (Xyl)1 (Asn)1. GDP-L-fucose + G00179 <=> GDP + G13056 (R09318, EC 2.4.1.214). Catalysed by glycoprotein 3-alpha-L-fucosyltransferase: 131878630.
Indole-3-acetaldehyde <=> Indole-3-acetate. Indole-3-acetaldehyde + NAD+ + H2O <=> Indole-3-acetate + NADH + H+ (R02678, EC 1.2.1.3). Catalysed by aldehyde dehydrogenase (NAD+): Aldh, 131881446, 131882968; aldehyde dehydrogenase family 9 member A1: 131890186; aldehyde dehydrogenase family 7 member A1: Aldh7A1.
L-Tryptophan <=> Indolepyruvate. L-Tryptophan + H2O + Oxygen <=> Indolepyruvate + Ammonia + Hydrogen peroxide (R00677, EC 1.4.3.2). Catalysed by L-amino-acid oxidase: 131876857, 131891894.
3,4-Dihydroxyphenylacetaldehyde <=> 3,4-Dihydroxyphenylacetate. 3,4-Dihydroxyphenylacetaldehyde + NAD+ + H2O <=> 3,4-Dihydroxyphenylacetate + NADH + H+ (R03300, EC 1.2.1.5). Catalysed by aldehyde dehydrogenase (NAD(P)+): 131880584, 131881826.
3,4-Dihydroxyphenylacetaldehyde <=> 3,4-Dihydroxyphenylacetate. 3,4-Dihydroxyphenylacetaldehyde + NADP+ + H2O <=> 3,4-Dihydroxyphenylacetate + NADPH + H+ (R03302, EC 1.2.1.5). Catalysed by aldehyde dehydrogenase (NAD(P)+): 131880584, 131881826.
L-Formylkynurenine <=> Formylanthranilate. L-Formylkynurenine + H2O <=> Formylanthranilate + L-Alanine (R03936, EC 3.7.1.3). Catalysed by kynureninase: 131883969.
Formylanthranilate <=> Anthranilate. Formylanthranilate + H2O <=> Formate + Anthranilate (R00988, EC 3.5.1.9). Catalysed by arylformamidase: 131885004.
Anthranilate <=> L-Kynurenine. L-Kynurenine + H2O <=> Anthranilate + L-Alanine (R00987, EC 3.7.1.3). Catalysed by kynureninase: 131883969.
L-Kynurenine <=> 4-(2-Aminophenyl)-2,4-dioxobutanoate. L-Kynurenine + 2-Oxoglutarate <=> 4-(2-Aminophenyl)-2,4-dioxobutanoate + L-Glutamate (R01956, EC 2.6.1.7). Catalysed by kynurenine---oxoglutarate transaminase / cysteine-S-conjugate beta-lyase / glutamine---phenylpyruvate transaminase: Kyat.
3-Hydroxyanthranilate <=> Cinnavalininate. 2 3-Hydroxyanthranilate + 4 Oxygen <=> Cinnavalininate + 2 Superoxide + 2 Hydrogen peroxide + 2 H+ (R02670, EC 1.11.1.6). Catalysed by catalase: 131877434.
Nicotinate D-ribonucleotide <=> Nicotinate D-ribonucleoside. Nicotinate D-ribonucleotide + H2O <=> Nicotinate D-ribonucleoside + Orthophosphate (R03346, EC 3.1.3.5). Catalysed by 5'-nucleotidase: 131885206, Nt5b; 5'-nucleotidase: 131888312, 131892816, 131893365.
Nicotinate D-ribonucleoside <=> Nicotinate. Nicotinate D-ribonucleoside + Orthophosphate <=> Nicotinate + alpha-D-Ribose 1-phosphate + H+ (R02295, EC 2.4.2.1). Catalysed by purine-nucleoside phosphorylase: 131885169, 131888489.
Nicotinate D-ribonucleotide <=> Nicotinate D-ribonucleoside. Nicotinate D-ribonucleotide + ADP <=> Nicotinate D-ribonucleoside + ATP (R03347, EC 2.7.1.173). Catalysed by nicotinamide/nicotinate riboside kinase: 131888146.
NAD+ <=> Nicotinamide. NAD+ + H2O <=> Nicotinamide + ADP-ribose (R00102, EC 3.2.2.6). Catalysed by NAD(+) hydrolase SARM1: Sarm (131893086).
NAD+ <=> Nicotinamide. NAD+ + Histone N6-acetyl-L-lysine + H2O <=> Nicotinamide + Histone-L-lysine + O-Acetyl-ADP-ribose + H+ (R10633, EC 2.3.1.286). Catalysed by NAD-dependent protein deacetylase sirtuin 1: Sirt1 (131891700); NAD-dependent protein deacetylase sirtuin 2: 131888866; NAD-dependent protein deacetylase sirtuin 3: 131879209; NAD-dependent protein deacetylase/lipoamidase sirtuin 4: 131886309; NAD-dependent protein deacetylase sirtuin 5: 131888503; NAD-dependent protein deacetylase sirtuin 6: Sirt6 (131889702); NAD-dependent protein deacetylase sirtuin 7: Sirt7 (131882531).
NAD+ <=> Nicotinamide. NAD+ + Protein N6-acetyl-L-lysine + H2O <=> Nicotinamide + Protein lysine + O-Acetyl-ADP-ribose + H+ (R10634, EC 2.3.1.286). Catalysed by NAD-dependent protein deacetylase sirtuin 1: Sirt1; NAD-dependent protein deacetylase sirtuin 2: 131888866; NAD-dependent protein deacetylase sirtuin 3: 131879209; NAD-dependent protein deacetylase/lipoamidase sirtuin 4: 131886309; NAD-dependent protein deacetylase sirtuin 5: 131888503; NAD-dependent protein deacetylase sirtuin 6: Sirt6; NAD-dependent protein deacetylase sirtuin 7: Sirt7.
NAD+ <=> NADP+. NADPH + NAD+ + H+ <=> NADP+ + NADH + H+ (R13176, EC 7.1.1.1). Catalysed by proton-translocating NAD(P)+ transhydrogenase: 131882982.
dGDP <=> dGTP. dGTP + Pyruvate <=> dGDP + Phosphoenolpyruvate (R01858, EC 2.7.1.40). Catalysed by pyruvate kinase: 131884415.
dGDP <=> dGMP. ATP + dGMP <=> ADP + dGDP (R02090, EC 2.7.4.8). Catalysed by guanylate kinase: 131877841, 131881926.
dCDP <=> dCMP. ATP + dCMP <=> ADP + dCDP (R01665, EC 2.7.4.14). Catalysed by UMP-CMP kinase: Dak1.
Links Enzyme N6-(lipoyl)lysine + 4-Methyl-2-oxopentanoate and [Dihydrolipoyllysine-residue (2-methylpropanoyl)transferase] S-(3-methylbutanoyl)dihydrolipoyllysine. 4-Methyl-2-oxopentanoate + Enzyme N6-(lipoyl)lysine <=> [Dihydrolipoyllysine-residue (2-methylpropanoyl)transferase] S-(3-methylbutanoyl)dihydrolipoyllysine + CO2 (R01702, EC 1.2.4.4). Catalysed by 2-oxoisovalerate dehydrogenase E1 component subunit alpha: BckdhA; 2-oxoisovalerate dehydrogenase E1 component subunit beta: BckdhB.
Ascorbate <=> Dehydroascorbate. Ascorbate + Hydrogen peroxide <=> Dehydroascorbate + 2 H2O (R00644, EC 1.11.1.11). Catalysed by L-ascorbate peroxidase: 131880205.
Ascorbate <=> Monodehydroascorbate. 2 Ascorbate + Hydrogen peroxide <=> 2 Monodehydroascorbate + 2 H2O (R09540, EC 1.11.1.11). Catalysed by L-ascorbate peroxidase: 131880205.
L-Arginine <=> N(omega)-Hydroxyarginine. L-Arginine + Oxygen + NADPH + H+ <=> N(omega)-Hydroxyarginine + NADP+ + H2O (R00558, EC 1.14.13.39). Catalysed by nitric-oxide synthase, inducible: Nos (131883546).
N(omega)-Hydroxyarginine <=> Nitric oxide. NADPH + 2 N(omega)-Hydroxyarginine + 2 Oxygen + H+ <=> NADP+ + 2 Nitric oxide + 2 L-Citrulline + 2 H2O (R00111, EC 1.14.13.39). Catalysed by nitric-oxide synthase, inducible: Nos.
4-Aminobutanoate <=> Homocarnosine. Homocarnosine + H2O <=> 4-Aminobutanoate + L-Histidine (R01992, EC 3.4.13.18). Catalysed by cytosolic nonspecific dipeptidase: Cndp2.
D-Arginine <=> 5-Guanidino-2-oxopentanoate. D-Arginine + H2O + Oxygen <=> 5-Guanidino-2-oxopentanoate + Ammonia + Hydrogen peroxide (R02923, EC 1.4.3.3). Catalysed by D-amino-acid oxidase: 131884774.
L-Citrulline <=> L-Arginine. 2 L-Arginine + 4 Oxygen + 3 NADPH + 3 H+ <=> 2 Nitric oxide + 2 L-Citrulline + 3 NADP+ + 4 H2O (R00557, EC 1.14.13.39). Catalysed by nitric-oxide synthase, inducible: Nos.
Pyridoxal phosphate <=> Pyridoxamine phosphate. Pyridoxamine phosphate + H2O + Oxygen <=> Pyridoxal phosphate + Ammonia + Hydrogen peroxide (R00277, EC 1.4.3.5). Catalysed by pyridoxamine 5'-phosphate oxidase: 131887491.
Pyridoxamine phosphate <=> Pyridoxamine. ATP + Pyridoxamine <=> ADP + Pyridoxamine phosphate (R02493, EC 2.7.1.35). Catalysed by pyridoxine kinase: 131877934.
Pyridoxamine phosphate <=> Pyridoxamine. Pyridoxamine + Orthophosphate <=> Pyridoxamine phosphate + H2O (R02494, EC 3.1.3.74). Catalysed by pyridoxal phosphate phosphatase PHOSPHO2: 131885475.
D-Gluconic acid <=> D-Glucono-1,5-lactone. D-Glucono-1,5-lactone + H2O <=> D-Gluconic acid (R01519, EC 3.1.1.17). Catalysed by gluconolactonase: 131887117, 131887127.
Tryptamine <=> Indole-3-acetaldehyde. Tryptamine + H2O + Oxygen <=> Indole-3-acetaldehyde + Ammonia + Hydrogen peroxide (R02173, EC 1.4.3.4). Catalysed by monoamine oxidase: 131881692, 131886907.
Androstenedione <=> 5alpha-Androstane-3,17-dione. 5alpha-Androstane-3,17-dione + NADP+ <=> Androstenedione + NADPH + H+ (R10242, EC 1.3.1.22). Catalysed by 3-oxo-5-alpha-steroid 4-dehydrogenase 1: 131889802; 3-oxo-5-alpha-steroid 4-dehydrogenase 3 / polyprenol reductase: 131890488.
Androsterone <=> Androsterone glucuronide. Androsterone + UDP-glucuronate <=> Androsterone glucuronide + UDP (R02478, EC 2.4.1.17). Catalysed by glucuronosyltransferase: 131885600, 131887960, 131890720, 131890885, 131891651, 131891653.
Estrone <=> Estradiol-17beta. Estradiol-17beta + NAD+ <=> Estrone + NADH + H+ (R02352, EC 1.1.1.62). Catalysed by 17beta-estradiol 17-dehydrogenase / very-long-chain 3-oxoacyl-CoA reductase: 131880860; 17beta-estradiol 17-dehydrogenase / 3alpha(17beta)-hydroxysteroid dehydrogenase (NAD+) / 3-oxoacyl-[acyl-carrier protein] reductase alpha subunit: 131876925.
Estriol <=> 16alpha-Hydroxyestrone. Estriol + NAD+ <=> 16alpha-Hydroxyestrone + NADH + H+ (R04681, EC 1.1.1.62). Catalysed by 17beta-estradiol 17-dehydrogenase / very-long-chain 3-oxoacyl-CoA reductase: 131880860; 17beta-estradiol 17-dehydrogenase / 3alpha(17beta)-hydroxysteroid dehydrogenase (NAD+) / 3-oxoacyl-[acyl-carrier protein] reductase alpha subunit: 131876925.
Estriol <=> 16alpha-Hydroxyestrone. Estriol + NADP+ <=> 16alpha-Hydroxyestrone + NADPH + H+ (R04682, EC 1.1.1.62). Catalysed by 17beta-estradiol 17-dehydrogenase / very-long-chain 3-oxoacyl-CoA reductase: 131880860; 17beta-estradiol 17-dehydrogenase / 3alpha(17beta)-hydroxysteroid dehydrogenase (NAD+) / 3-oxoacyl-[acyl-carrier protein] reductase alpha subunit: 131876925.
Estrone <=> Estradiol-17beta. Estradiol-17beta + NADP+ <=> Estrone + NADPH + H+ (R02353, EC 1.1.1.62). Catalysed by 17beta-estradiol 17-dehydrogenase / very-long-chain 3-oxoacyl-CoA reductase: 131880860; 17beta-estradiol 17-dehydrogenase / 3alpha(17beta)-hydroxysteroid dehydrogenase (NAD+) / 3-oxoacyl-[acyl-carrier protein] reductase alpha subunit: 131876925.
Thymine <=> Thymidine. Thymidine + Orthophosphate <=> Thymine + 2-Deoxy-D-ribose 1-phosphate (R01570, EC 2.4.2.4). Catalysed by thymidine phosphorylase: 131887041.
Thymidine <=> dTMP. ATP + Thymidine <=> ADP + dTMP (R01567, EC 2.7.1.145, 2.7.1.21). Catalysed by thymidine kinase: 131885018; deoxynucleoside kinase: 131878958, 131879683, 131882528, 131885170, 131889936.
dTMP <=> dTDP. dTDP + H2O <=> dTMP + Orthophosphate (R02092, EC 3.6.1.5). Catalysed by apyrase: 131879425, 131879484, 131879634, 131893176.
dTDP <=> dTTP. dTTP + H2O <=> dTDP + Orthophosphate (R02095, EC 3.6.1.5). Catalysed by apyrase: 131879425, 131879484, 131879634, 131893176.
Thymidine <=> dTMP. dTMP + H2O <=> Thymidine + Orthophosphate (R01569, EC 3.1.3.5). Catalysed by 5'-nucleotidase: 131885206, Nt5b; 5'-nucleotidase: 131888312, 131892816, 131893365.
HCO3- <=> CO2. HCO3- + H+ <=> CO2 + H2O (R10092, EC 4.2.1.1). Catalysed by carbonic anhydrase: 131884550.
Starch <=> Dextrin. Starch <=> Dextrin + Maltose (R02112, EC 3.2.1.1). Catalysed by alpha-amylase: 131880551, 131883806.
Maltodextrin <=> Maltose. Maltodextrin + H2O <=> Maltose (R11262, EC 3.2.1.1). Catalysed by alpha-amylase: 131880551, 131883806.
Maltose <=> D-Glucose. Maltose + H2O <=> 2 D-Glucose (R00028, EC 3.2.1.20). Catalysed by alpha-glucosidase: 131877192, 131877897, 131883539.
6-Pyruvoyltetrahydropterin <=> 6-Lactoyl-5,6,7,8-tetrahydropterin. 6-Lactoyl-5,6,7,8-tetrahydropterin + NADP+ <=> 6-Pyruvoyltetrahydropterin + NADPH + H+ (R04285, EC 1.1.1.184). Catalysed by carbonyl reductase 1: 131890626.
6-Lactoyl-5,6,7,8-tetrahydropterin <=> Tetrahydrobiopterin. Tetrahydrobiopterin + NADP+ <=> 6-Lactoyl-5,6,7,8-tetrahydropterin + NADPH + H+ (R01813, EC 1.1.1.153). Catalysed by sepiapterin reductase: 131882082.
Tetrahydrobiopterin <=> Dihydrobiopterin. Dihydrobiopterin + NADH + H+ <=> Tetrahydrobiopterin + NAD+ (R01793, EC 1.5.1.34). Catalysed by dihydropteridine reductase: Dhpr (131877364).
7,8-Dihydrobiopterin <=> Sepiapterin. 7,8-Dihydrobiopterin + NADP+ <=> Sepiapterin + NADPH + H+ (R02975, EC 1.1.1.153, 1.1.1.184). Catalysed by sepiapterin reductase: 131882082; carbonyl reductase 1: 131890626.
Tetrahydrobiopterin <=> Dihydrobiopterin. Dihydrobiopterin + NADPH + H+ <=> Tetrahydrobiopterin + NADP+ (R01794, EC 1.5.1.34). Catalysed by dihydropteridine reductase: Dhpr.
Tetrahydrobiopterin <=> 4a-Hydroxytetrahydrobiopterin. L-Phenylalanine + Tetrahydrobiopterin + Oxygen <=> L-Tyrosine + 4a-Hydroxytetrahydrobiopterin (R07211, EC 1.14.16.1). Catalysed by phenylalanine-4-hydroxylase: 131878039.
4a-Hydroxytetrahydrobiopterin <=> Dihydrobiopterin. 4a-Hydroxytetrahydrobiopterin <=> Dihydrobiopterin + H2O (R04734, EC 4.2.1.96). Catalysed by 4a-hydroxytetrahydrobiopterin dehydratase: Pcd (131889293).
Tetrahydrobiopterin <=> 4a-Hydroxytetrahydrobiopterin. L-Tyrosine + Tetrahydrobiopterin + Oxygen <=> 3,4-Dihydroxy-L-phenylalanine + 4a-Hydroxytetrahydrobiopterin (R07212, EC 1.14.16.2). Catalysed by tyrosine 3-monooxygenase: ple.
Tetrahydrobiopterin <=> 4a-Hydroxytetrahydrobiopterin. L-Tryptophan + Tetrahydrobiopterin + Oxygen <=> 5-Hydroxy-L-tryptophan + 4a-Hydroxytetrahydrobiopterin (R07213, EC 1.14.16.4). Catalysed by tryptophan 5-monooxygenase: 131877746.
6-(1'-Hydroxy-2'-oxopropyl)-tetrahydropterin <=> 6-Pyruvoyltetrahydropterin. 6-(1'-Hydroxy-2'-oxopropyl)-tetrahydropterin + NADP+ <=> 6-Pyruvoyltetrahydropterin + NADPH + H+ (R11763, EC 1.1.1.153). Catalysed by sepiapterin reductase: 131882082.
Naringenin <=> Naringenin 7-O-beta-D-glucoside. Naringenin 7-O-beta-D-glucoside + H2O <=> Naringenin + beta-D-Glucose (R13081, EC 3.2.1.21). Catalysed by beta-glucosidase: 131888483.
Tyramine <=> 4-Hydroxyphenylacetaldehyde. Tyramine + H2O + Oxygen <=> 4-Hydroxyphenylacetaldehyde + Ammonia + Hydrogen peroxide (R02382, EC 1.4.3.4). Catalysed by monoamine oxidase: 131881692, 131886907.
Very-long-chain acyl-CoA <=> Very-long-chain trans-2,3-dehydroacyl-CoA. Very-long-chain acyl-CoA + NADP+ <=> Very-long-chain trans-2,3-dehydroacyl-CoA + NADPH + H+ (R10828, EC 1.3.1.93). Catalysed by very-long-chain enoyl-CoA reductase: Sc2 (131893113).
(S)-4-Hydroxymandelonitrile <=> Dhurrin. Dhurrin + H2O <=> (S)-4-Hydroxymandelonitrile + beta-D-Glucose (R10035, EC 3.2.1.21). Catalysed by beta-glucosidase: 131888483.
Sphinganine <=> Sphinganine 1-phosphate. ATP + Sphinganine <=> ADP + Sphinganine 1-phosphate (R02976, EC 2.7.1.91). Catalysed by sphingosine kinase: 131880364, 131883255, 131884076, 131888634.
Sphinganine 1-phosphate <=> Ethanolamine phosphate. Sphinganine 1-phosphate <=> Ethanolamine phosphate + Hexadecanal (R02464, EC 4.1.2.27). Catalysed by sphinganine-1-phosphate aldolase: 131882779, 131884265.
